lotaustralin degradation in Enterobacter hormaechei
Subsystem of Enterobacter-Hormaechei (paromita98/RECONSTRUCTION-OF-GENOME-SCALE-METABOLIC-MODEL), a genome-scale metabolic model of Enterobacter hormaechei. It holds 15 reactions and 3 genes.

reaction | equation | compartment | EC | gene rule | PMID
rxn00020_c0: cellobiose glucohydrolase | H2O + CELB → 2 beta-D-Glucose | cytosol | 3.2.1.21 | NZ_CP035385_1_1968035_1970356 or NZ_CP035385_1_3167167_3164984 or NZ_CP035385_1_53846_52509 | -
rxn00222_c0: cellobiose glucohydrolase | H2O + CELB → 2 D-Glucose | cytosol | 3.2.1.21 | NZ_CP035385_1_1968035_1970356 or NZ_CP035385_1_3167167_3164984 or NZ_CP035385_1_53846_52509 | -
rxn09978_c0: beta-glucosidase (methyl-alpha-D-glucoside) | H2O + alpha-Methyl-D-glucoside ⇌ D-Glucose + Methanol | cytosol | 3.2.1.21 | NZ_CP035385_1_1968035_1970356 or NZ_CP035385_1_3167167_3164984 or NZ_CP035385_1_53846_52509 | -
rxn09979_c0: beta-glucosidase | H2O + beta-Methylglucoside ⇌ D-Glucose + Methanol | cytosol | 3.2.1.21 | NZ_CP035385_1_1968035_1970356 or NZ_CP035385_1_3167167_3164984 or NZ_CP035385_1_53846_52509 | -
rxn03402_c0: beta-D-Glucosyl-2-coumarinate glucohydrolase | H2O + beta-D-Glucosyl-2-coumarinate → D-Glucose + 2-Coumarinate | cytosol | 3.2.1.21 | NZ_CP035385_1_1968035_1970356 or NZ_CP035385_1_3167167_3164984 or NZ_CP035385_1_53846_52509 | -
rxn06403_c0: D-Glucoside glucohydrolase | H2O + D-Glucoside → D-Glucose + ROH | cytosol | 3.2.1.21 | NZ_CP035385_1_1968035_1970356 or NZ_CP035385_1_3167167_3164984 or NZ_CP035385_1_53846_52509 | -
rxn06823_c0: Cyanoglycoside glucohydrolase | H2O + Cyanoglycoside → D-Glucose + Cyanohydrin | cytosol | 3.2.1.21 | NZ_CP035385_1_1968035_1970356 or NZ_CP035385_1_3167167_3164984 or NZ_CP035385_1_53846_52509 | -
rxn15007_c0: cellobiose glucohydrolase | H2O + beta-Cellobiose → 2 beta-D-Glucose | cytosol | 3.2.1.21 | NZ_CP035385_1_1968035_1970356 or NZ_CP035385_1_3167167_3164984 or NZ_CP035385_1_53846_52509 | -
rxn15033_c0: cellobiose glucohydrolase | H2O + alpha-Cellobiose → 2 ALPHA-D-GLUCOSE | cytosol | 3.2.1.21 | NZ_CP035385_1_1968035_1970356 or NZ_CP035385_1_3167167_3164984 or NZ_CP035385_1_53846_52509 | -
rxn15501_c0: Cyanoglycoside glucohydrolase | H2O + Cyanoglycoside → beta-D-Glucose + Cyanohydrin | cytosol | 3.2.1.21 | NZ_CP035385_1_1968035_1970356 or NZ_CP035385_1_3167167_3164984 or NZ_CP035385_1_53846_52509 | -
rxn15502_c0: Cyanoglycoside glucohydrolase | H2O + Cyanoglycoside → Cyanohydrin + ALPHA-D-GLUCOSE | cytosol | 3.2.1.21 | NZ_CP035385_1_1968035_1970356 or NZ_CP035385_1_3167167_3164984 or NZ_CP035385_1_53846_52509 | -
rxn15505_c0: beta-D-Glucosyl-2-coumarinate glucohydrolase | H2O + beta-D-Glucosyl-2-coumarinate → beta-D-Glucose + 2-Coumarinate | cytosol | 3.2.1.21 | NZ_CP035385_1_1968035_1970356 or NZ_CP035385_1_3167167_3164984 or NZ_CP035385_1_53846_52509 | -
rxn15506_c0: beta-D-Glucosyl-2-coumarinate glucohydrolase | H2O + beta-D-Glucosyl-2-coumarinate → 2-Coumarinate + ALPHA-D-GLUCOSE | cytosol | 3.2.1.21 | NZ_CP035385_1_1968035_1970356 or NZ_CP035385_1_3167167_3164984 or NZ_CP035385_1_53846_52509 | -
rxn15575_c0: 1,4-beta-D-Glucan glucohydrolase | H2O + Cellulose → beta-D-Glucose | cytosol | 3.2.1.21 | NZ_CP035385_1_1968035_1970356 or NZ_CP035385_1_3167167_3164984 or NZ_CP035385_1_53846_52509 | -
rxn90112_c0: Extracellular cellulose degradation | 499 H2O + Cellulose-e0 → 500 D-Glucose | extracellular space | 3.2.1.21 | NZ_CP035385_1_1968035_1970356 or NZ_CP035385_1_3167167_3164984 or NZ_CP035385_1_53846_52509 | -